Pathway: Sulfur cycle - Rhodoferax antarcticus
KEGG pathway rac01320
Organism: Rhodoferax antarcticus (Prokaryotes > Bacteria > Betaproteobacteria > Rhodoferax)
Projected from a reference pathway through KEGG orthologs, so not all of it need apply to this organism.
Only part of this genome's gene assignments is listed here.
Class: Pathway map

[Reactions]
* Sulfate => Adenylyl sulfate. ATP + Sulfate <=> Diphosphate + Adenylyl sulfate (R00529, EC 2.7.7.4). Catalysed by sulfate adenylyltransferase subunit 1: RA876_08280.
* 3'-Phosphoadenylyl sulfate => Sulfite. Thioredoxin + 3'-Phosphoadenylyl sulfate <=> Thioredoxin disulfide + Sulfite + Adenosine 3',5'-bisphosphate (R02021, EC 1.8.4.8). Catalysed by phosphoadenosine phosphosulfate reductase: RA876_08290.
* Thiosulfate => Sulfate. Thiosulfate + 5 H2O + 8 Ferricytochrome c <=> 2 Sulfate + 8 Ferrocytochrome c + 10 H+ (R10151). Catalysed by L-cysteine S-thiosulfotransferase: RA876_14675.
* Hydrogen sulfide => L-Cysteine. O-Acetyl-L-serine + Hydrogen sulfide <=> L-Cysteine + Acetate (R00897, EC 2.5.1.47). Catalysed by cysteine synthase: RA876_16830.

[Modules complete in this genome]
* Cysteine biosynthesis, serine => cysteine (M00021)
* Sulfur oxidation, SOX system, thiosulfate => sulfate (M00595)
